The Consensus Genome-Scale Metabolic Model of Kluyveromyces marxianus (LabFisUFV/KmarxianusEthanol): Folate biosynthesis
Organism: Kluyveromyces marxianus
21 reactions and 7 genes.

reaction | equation | compartment | EC | gene rule | PMID
r_0988: GTP 8,9-hydrolase | GTP + H2O + 3.61608 prot_W0T3X8 → H+ + formamidopyrimidine nucleoside triphosphate | cytoplasm | 3.5.4.16 | FOL2 | -
r_0998: formamidopyrimidine nucleoside triphosphate amidohydrolase | H2O + formamidopyrimidine nucleoside triphosphate + 1.16556 prot_W0T3X8 → formate + H+ + 2,5-diaminopyrimidine nucleoside triphosphate | cytoplasm | 3.5.4.16 | FOL2 | -
r_0999: 2,5-Diaminopyrimidine nucleoside triphosphate mutase | 2,5-diaminopyrimidine nucleoside triphosphate + 1.03834 prot_W0T3X8 → 2,5-diamino-6-(5-triphosphoryl-3,4-trihydroxy-2-oxopentyl)-amino-4-oxopyrimidine | cytoplasm | 3.5.4.16 | FOL2 | -
r_0997: 2-Amino-4-hydroxy-6-(erythro-1,2,3-trihydroxypropyl) dihydropteridine triphosphate hydrolase | 2,5-diamino-6-(5-triphosphoryl-3,4-trihydroxy-2-oxopentyl)-amino-4-oxopyrimidine + 1.29116 prot_W0T3X8 → 7,8-dihydroneopterin 3-triphosphate + H2O | cytoplasm | 3.5.4.16 | FOL2 | -
r_0996: 2-Amino-4-hydroxy-6-(erythro-1,2,3-trihydroxypropyl) dihydropteridine triphosphate phosphohydrolase (alkaline optimum) | 7,8-dihydroneopterin 3-triphosphate + 3 H2O + 2.78431 prot_W0TFS9 → 7,8-dihydroneopterin + 2 H+ + 3 phosphate | cytoplasm | 3.1.3.1 | PHO8 | -
r_0995: 2-amino-4-hydroxy-6-(D-erythro-1,2,3-trihydroxypropyl)-7,8-dihydropteridine glycolaldehyde-lyase | 7,8-dihydroneopterin + 1.83605 prot_W0T3X7 → glycolaldehyde + 2-amino-6-(hydroxymethyl)-7,8-dihydropteridin-4-ol | cytoplasm | 4.1.2.25 | FOL1 | -
r_0992: 2-amino-4-hydroxy-6-hydroxymethyl-7,8-dihydropteridine:4-aminobenzoate 2-amino-4-hydroxydihydropteridine-6-methenyltransferase | 4-aminobenzoate + 2-amino-6-(hydroxymethyl)-7,8-dihydropteridin-4-ol + 1.62443 prot_W0T3X7 → 7,8-dihydropteroate + H2O | cytoplasm | 2.5.1.15 | FOL1 | -
r_0991_EXP_1: 7,8-dihydropteroate:L-glutamate ligase (ADP-forming) | 7,8-dihydropteroate + ATP + L-glutamate + 1.31747 prot_W0T9D6 → ADP + dihydrofolic acid + H+ + phosphate | cytoplasm | 6.3.2.12, 6.3.2.17 | FOL3 | -
r_0991_EXP_2: 7,8-dihydropteroate:L-glutamate ligase (ADP-forming) | 7,8-dihydropteroate + ATP + L-glutamate + 8.30751 prot_W0T5F5 → ADP + dihydrofolic acid + H+ + phosphate | cytoplasm | 6.3.2.12, 6.3.2.17 | MET7 | -
r_0994: ATP:2-amino-4-hydroxy-6-hydroxymethyl-7,8-dihydropteridine 6'-pyrophosphotransferase | ATP + 2-amino-6-(hydroxymethyl)-7,8-dihydropteridin-4-ol + 1.62443 prot_W0T3X7 → AMP + H+ + (2-amino-4-hydroxy-7,8-dihydropteridin-6-yl)methyl trihydrogen diphosphate | cytoplasm | 2.7.6.3 | FOL1 | -
r_0993: 2-amino-4-hydroxy-6-hydroxymethyl-7,8-dihydropteridine-diphosphate:4-aminobenzoate 2-amino-4-hydroxydihydropteridine-6-methenyltransferase | 4-aminobenzoate + (2-amino-4-hydroxy-7,8-dihydropteridin-6-yl)methyl trihydrogen diphosphate + 1.16796 prot_W0T3X7 → 7,8-dihydropteroate + diphosphate | cytoplasm | 2.5.1.15 | FOL1 | -
r_0990: chorismate:L-glutamine aminotransferase | chorismate + L-glutamine + 9.57392 prot_W0TGU3 → 4-amino-4-deoxychorismate + H+ + L-glutamate | cytoplasm | 2.6.1.85 | ABZ1 | -
r_1000: 4-amino-4-deoxychorismate pyruvate-lyase | 4-amino-4-deoxychorismate + 8.76749 prot_W0T4W9 → 4-aminobenzoate + pyruvate | cytoplasm | 4.1.3.38 | ABZ2 | -
r_0989_EXP_1: Tetrahydrofolate:L-glutamate gamma-ligase (ADP-forming) | ATP + L-glutamate + THF + 3.20403 prot_W0T9D6 → 5,6,7,8-tetrahydrofolyl-L-glutamic acid + ADP + phosphate | cytoplasm | 6.3.2.17 | FOL3 | -
r_0989_REV_EXP_1: Tetrahydrofolate:L-glutamate gamma-ligase (ADP-forming) (reversible) | 5,6,7,8-tetrahydrofolyl-L-glutamic acid + ADP + phosphate + 2.58497 prot_W0T9D6 → ATP + L-glutamate + THF | cytoplasm | 6.3.2.17 | FOL3 | -
r_0989_EXP_2: Tetrahydrofolate:L-glutamate gamma-ligase (ADP-forming) | ATP + L-glutamate + THF + 22.6325 prot_W0T5F5 → 5,6,7,8-tetrahydrofolyl-L-glutamic acid + ADP + phosphate | cytoplasm | 6.3.2.17 | MET7 | -
r_0989_REV_EXP_2: Tetrahydrofolate:L-glutamate gamma-ligase (ADP-forming) (reversible) | 5,6,7,8-tetrahydrofolyl-L-glutamic acid + ADP + phosphate + 10.852 prot_W0T5F5 → ATP + L-glutamate + THF | cytoplasm | 6.3.2.17 | MET7 | -
r_1001_EXP_1: ATP[c]+L-glutamate[c]+THF[c]<=>ADP[c]+phosphate[c]+tetrahydrofolyl-[Glu](n)[c] | ATP + L-glutamate + THF + 3.20403 prot_W0T9D6 → ADP + phosphate + tetrahydrofolyl-[Glu](n) | cytoplasm | - | FOL3 | -
r_1001_REV_EXP_1: ATP[c]+L-glutamate[c]+THF[c]<=>ADP[c]+phosphate[c]+tetrahydrofolyl-[Glu](n)[c] (reversible) | ADP + phosphate + tetrahydrofolyl-[Glu](n) + 2.37225 prot_W0T9D6 → ATP + L-glutamate + THF | cytoplasm | - | FOL3 | -
r_1001_EXP_2: ATP[c]+L-glutamate[c]+THF[c]<=>ADP[c]+phosphate[c]+tetrahydrofolyl-[Glu](n)[c] | ATP + L-glutamate + THF + 22.6325 prot_W0T5F5 → ADP + phosphate + tetrahydrofolyl-[Glu](n) | cytoplasm | - | MET7 | -
r_1001_REV_EXP_2: ATP[c]+L-glutamate[c]+THF[c]<=>ADP[c]+phosphate[c]+tetrahydrofolyl-[Glu](n)[c] (reversible) | ADP + phosphate + tetrahydrofolyl-[Glu](n) + 10.6498 prot_W0T5F5 → ATP + L-glutamate + THF | cytoplasm | - | MET7 | -